ecModel_batch (SysBioChalmers/EnzymeConstrained_humanModels): Cholesterol metabolism
Organism: Homo sapiens
63 reactions and 24 genes.

1. (No1)
   acetoacetyl-CoA [cytosol] + acetyl-CoA [cytosol] + H2O [cytosol] + 0.0066613 prot_Q01581 [extracellular] => CoA [cytosol] + H+ [cytosol] + HMG-CoA [cytosol]
   Genes: HMGCS1

2. (No1)
   (R)-5-diphosphomevalonate [cytosol] + ATP [cytosol] + 6.1728e-05 prot_P53602 [extracellular] => ADP [cytosol] + CO2 [cytosol] + isopentenyl-pPP [cytosol] + Pi [cytosol]
   Genes: MVD

3. (arm)
   dimethylallyl-PP + isopentenyl-pPP => pmet_HMR_1457  (cytosol)
   Genes: GGPS1 or FDPS

4. (No1)
   2.8935e-08 prot_O95749 [extracellular] + pmet_HMR_1457 [cytosol] => geranyl-PP [cytosol] + PPi [cytosol]
   Genes: GGPS1

5. (arm)
   geranyl-PP + isopentenyl-pPP => pmet_HMR_1460  (cytosol)
   Genes: GGPS1 or FDPS

6. (No1)
   2.8935e-08 prot_O95749 [extracellular] + pmet_HMR_1460 [cytosol] => farnesyl-PP [cytosol] + PPi [cytosol]
   Genes: GGPS1

7. (No2)
   0.00024428 prot_P14324 [extracellular] + pmet_HMR_1460 [cytosol] => farnesyl-PP [cytosol] + PPi [cytosol]
   Genes: FDPS

8. (No2)
   0.00024428 prot_P14324 [extracellular] + pmet_HMR_1457 [cytosol] => geranyl-PP [cytosol] + PPi [cytosol]
   Genes: FDPS

9. (No1)
   H+ [cytosol] + NADPH [cytosol] + zymosterol [cytosol] + 0.0016244 prot_Q15392 [extracellular] => cholestenol [cytosol] + NADP+ [cytosol]
   Genes: DHCR24

10. (No1)
   HMG-CoA [mitochondria] + 0.0021872 prot_P35914 [extracellular] => acetoacetate [mitochondria] + acetyl-CoA [mitochondria]
   Genes: HMGCL

11. (No1)
   acetoacetate [mitochondria] + ATP [mitochondria] + CoA [mitochondria] + 6.3371e-05 prot_Q86V21 [extracellular] => acetoacetyl-CoA [mitochondria] + AMP [mitochondria] + PPi [mitochondria]
   Genes: AACS

12. (No1)
   2 H+ [peroxisome] + HMG-CoA [peroxisome] + 2 NADPH [peroxisome] + 0.012077 prot_P04035 [extracellular] => (R)-mevalonate [peroxisome] + CoA [peroxisome] + 2 NADP+ [peroxisome]
   Genes: HMGCR

13. Mevalonate Kinase (ATP) (No1)
   (R)-mevalonate [peroxisome] + ATP [peroxisome] + 1.2684e-05 prot_Q03426 [extracellular] => ADP [peroxisome] + H+ [peroxisome] + (R)-5-phosphomevalonate [peroxisome]
   Genes: MVK

14. Phosphomevalonate Kinase (No1)
   ATP [peroxisome] + (R)-5-phosphomevalonate [peroxisome] + 8.1699e-05 prot_Q15126 [extracellular] => ADP [peroxisome] + (R)-5-diphosphomevalonate [peroxisome]
   Genes: PMVK

15. Diphosphomevalonate Decarboxylase (No1)
   ATP [peroxisome] + (R)-5-diphosphomevalonate [peroxisome] + 6.1728e-05 prot_P53602 [extracellular] => ADP [peroxisome] + CO2 [peroxisome] + isopentenyl-pPP [peroxisome] + Pi [peroxisome]
   Genes: MVD

16. Dimethylallyltranstransferase (No1)
   isopentenyl-pPP [peroxisome] + dimethylallyl-PP [peroxisome] + 0.00024428 prot_P14324 [extracellular] => PPi [peroxisome] + geranyl-PP [peroxisome]
   Genes: FDPS

17. Geranyltranstransferase (No1)
   isopentenyl-pPP [peroxisome] + geranyl-PP [peroxisome] + 0.00024428 prot_P14324 [extracellular] => PPi [peroxisome] + farnesyl-PP [peroxisome]
   Genes: FDPS

18. Isopentenyl-Diphosphate D-Isomerase (No1)
   isopentenyl-pPP [peroxisome] + 0.00052809 prot_Q13907 [extracellular] => dimethylallyl-PP [peroxisome]
   Genes: IDI1

19. Isopentenyl-Diphosphate D-Isomerase (reversible) (No1)
   dimethylallyl-PP [peroxisome] + 0.00052809 prot_Q13907 [extracellular] => isopentenyl-pPP [peroxisome]
   Genes: IDI1

20. Hydroxymethylglutaryl Coenzyme A Lyase (No1)
   HMG-CoA [peroxisome] + 0.0021872 prot_P35914 [extracellular] => acetyl-CoA [peroxisome] + acetoacetate [peroxisome]
   Genes: HMGCL

21. (reversible) (No1)
   2 acetyl-CoA [peroxisome] + 3.0864e-07 prot_Q9BWD1 [extracellular] => acetoacetyl-CoA [peroxisome] + CoA [peroxisome]
   Genes: ACAT2

22. (No1)
   acetoacetyl-CoA [peroxisome] + CoA [peroxisome] + 9.4162e-06 prot_Q9BWD1 [extracellular] => 2 acetyl-CoA [peroxisome]
   Genes: ACAT2

23. Hydrolysis of 1-Gamma-Linolenoyl-Cholesterol, Cholesterol-Ester (18:3, Delta 6, 9, 12) (No1)
   H2O [lysosome] + 1-Gamma-Linolenoyl-Cholesterol, Cholesterol-Ester (18:3, Delta 6, 9, 12) [lysosome] + 6.7022e-07 prot_P38571 [extracellular] => cholesterol [lysosome] + gamma-linolenate [lysosome] + H+ [lysosome]
   Genes: LIPA

24. Hydrolysis of 1-Linoleoyl-Cholesterol, Cholesterol-Ester (18:2, Delta 9, 12) (No1)
   H2O [lysosome] + 1-Linoleoyl-Cholesterol, Cholesterol-Ester (18:2, Delta 9, 12) [lysosome] + 6.7022e-07 prot_P38571 [extracellular] => cholesterol [lysosome] + H+ [lysosome] + linoleate [lysosome]
   Genes: LIPA

25. Hydrolysis of 1-Vaccenoyl-Cholesterol, Cholesterol-Ester (18:1, Delta 11) (No1)
   H2O [lysosome] + 1-Vaccenoyl-Cholesterol, Cholesterol-Ester (18:1, Delta 11) [lysosome] + 6.7022e-07 prot_P38571 [extracellular] => cholesterol [lysosome] + cis-vaccenic acid [lysosome] + H+ [lysosome]
   Genes: LIPA

26. Hydrolysis of 1-Timnodnoyl-Cholesterol, Cholesterol-Ester (20:5, Delta 5, 8, 11, 14, 17) (No1)
   H2O [lysosome] + 1-Timnodnoyl-Cholesterol, Cholesterol-Ester (20:5, Delta 5,8,11,14,17) [lysosome] + 6.7022e-07 prot_P38571 [extracellular] => cholesterol [lysosome] + EPA [lysosome] + H+ [lysosome]
   Genes: LIPA

27. Hydrolysis of Cholesteryl Arachidonate, Cholesterol-Ester (20:4, Delta 5, 8, 11, 14) (No1)
   H2O [lysosome] + Cholesteryl Arachidonate, Cholesterol-Ester (20:4, Delta 5,8,11,14) [lysosome] + 6.7022e-07 prot_P38571 [extracellular] => arachidonate [lysosome] + cholesterol [lysosome] + H+ [lysosome]
   Genes: LIPA

28. Hydrolysis of Cholesteryl Docosahexanoate, Cholesterol-Ester (22:6, Delta 4, 7, 10, 13, 16, 19) (No1)
   H2O [lysosome] + Cholesteryl Docosahexanoate, Cholesterol-Ester (22:6, Delta 4,7,10,13,16,19) [lysosome] + 6.7022e-07 prot_P38571 [extracellular] => cholesterol [lysosome] + DHA [lysosome] + H+ [lysosome]
   Genes: LIPA

29. C-14 Sterol Reductase (No1)
   H+ [endoplasmic reticulum] + NADPH [endoplasmic reticulum] + 4,4-dimethyl-5alpha-cholesta-8,14,24-trien-3beta-ol [endoplasmic reticulum] + 0.00429 prot_O76062 [extracellular] => NADP+ [endoplasmic reticulum] + 14-demethyllanosterol [endoplasmic reticulum]
   Genes: TM7SF2

30. C-4 Sterol Methyl Oxidase (4, 4-Dimethylzymosterol) (No1)
   3 H+ [endoplasmic reticulum] + 3 NADPH [endoplasmic reticulum] + 3 O2 [endoplasmic reticulum] + 14-demethyllanosterol [endoplasmic reticulum] + 3.5311e-05 prot_Q15800 [extracellular] => 4 H2O [endoplasmic reticulum] + 3 NADP+ [endoplasmic reticulum] + 4alpha-carboxy-4beta-methyl-5alpha-cholesta-8,24-dien-3beta-ol [endoplasmic reticulum]
   Genes: MSMO1

31. C-3 Sterol Dehydrogenase (4-Methylzymosterol) (No1)
   NADP+ [endoplasmic reticulum] + 4alpha-carboxy-4beta-methyl-5alpha-cholesta-8,24-dien-3beta-ol [endoplasmic reticulum] + 1.1067e-06 prot_Q15738 [extracellular] => CO2 [endoplasmic reticulum] + H+ [endoplasmic reticulum] + NADPH [endoplasmic reticulum] + 3-keto-4-methylzymosterol [endoplasmic reticulum]
   Genes: NSDHL

32. C-4 Methyl Sterol Oxidase (No1)
   NADP+ [endoplasmic reticulum] + O2 [endoplasmic reticulum] + 3-keto-4-methylzymosterol [endoplasmic reticulum] + 1.1067e-06 prot_Q15738 [extracellular] => CO2 [endoplasmic reticulum] + H+ [endoplasmic reticulum] + NADPH [endoplasmic reticulum] + Zymosterol Intermediate 2 [endoplasmic reticulum]
   Genes: NSDHL

33. C-3 Sterol Keto Reductase (Zymosterol) (No1)
   H+ [endoplasmic reticulum] + NADPH [endoplasmic reticulum] + Zymosterol Intermediate 2 [endoplasmic reticulum] + 1.4172e-06 prot_P51659 [extracellular] => NADP+ [endoplasmic reticulum] + zymosterol [endoplasmic reticulum]
   Genes: HSD17B4

34. 3-Beta-Hydroxysteroid-Delta (8), Delta (7)-Isomerase (No1)
   zymosterol [endoplasmic reticulum] + 0.00065669 prot_Q15125 [extracellular] => 5alpha-cholesta-7,24-dien-3beta-ol [endoplasmic reticulum]
   Genes: EBP

35. Lathosterol Oxidase (No1)
   H+ [endoplasmic reticulum] + NADPH [endoplasmic reticulum] + O2 [endoplasmic reticulum] + 5alpha-cholesta-7,24-dien-3beta-ol [endoplasmic reticulum] + 0.00079365 prot_O75845 [extracellular] => 2 H2O [endoplasmic reticulum] + NADP+ [endoplasmic reticulum] + 7-dehydrodesmosterol [endoplasmic reticulum]
   Genes: SC5D

36. 7-Dehydrocholesterol Reductase (No1)
   H+ [endoplasmic reticulum] + NADPH [endoplasmic reticulum] + 7-dehydrodesmosterol [endoplasmic reticulum] + 0.50547 prot_Q9UBM7 [extracellular] => NADP+ [endoplasmic reticulum] + desmosterol [endoplasmic reticulum]
   Genes: DHCR7

37. 24-Dehydrocholesterol Reductase [Precursor] (No1)
   FADH2 [endoplasmic reticulum] + desmosterol [endoplasmic reticulum] + 2.9301e-06 prot_Q15392 [extracellular] => cholesterol [endoplasmic reticulum] + FAD [endoplasmic reticulum]
   Genes: DHCR24

38. Desmosterol Reductase (No1)
   H+ [endoplasmic reticulum] + NADPH [endoplasmic reticulum] + desmosterol [endoplasmic reticulum] + 0.0016244 prot_Q15392 [extracellular] => cholesterol [endoplasmic reticulum] + NADP+ [endoplasmic reticulum]
   Genes: DHCR24

39. Lanosterol D24-Reductase (reversible) (No1)
   H+ [endoplasmic reticulum] + NADPH [endoplasmic reticulum] + 5alpha-cholesta-7,24-dien-3beta-ol [endoplasmic reticulum] + 0.0016244 prot_Q15392 [extracellular] => NADP+ [endoplasmic reticulum] + lathosterol [endoplasmic reticulum]
   Genes: DHCR24

40. Lathosterol Oxidase (No1)
   H+ [endoplasmic reticulum] + NADPH [endoplasmic reticulum] + O2 [endoplasmic reticulum] + lathosterol [endoplasmic reticulum] + 0.00079365 prot_O75845 [extracellular] => 2 H2O [endoplasmic reticulum] + NADP+ [endoplasmic reticulum] + provitamin D3 [endoplasmic reticulum]
   Genes: SC5D

41. 7-Dehydrocholesterol Reductase (No1)
   H+ [endoplasmic reticulum] + NADPH [endoplasmic reticulum] + provitamin D3 [endoplasmic reticulum] + 0.50547 prot_Q9UBM7 [extracellular] => cholesterol [endoplasmic reticulum] + NADP+ [endoplasmic reticulum]
   Genes: DHCR7

42. Lanosterol D24-Reductase (No1)
   NADP+ [endoplasmic reticulum] + lathosterol [endoplasmic reticulum] + 2.9301e-06 prot_Q15392 [extracellular] => H+ [endoplasmic reticulum] + NADPH [endoplasmic reticulum] + 5alpha-cholesta-7,24-dien-3beta-ol [endoplasmic reticulum]
   Genes: DHCR24

43. 5Alpha-Cholest-7-En-3Beta-Ol Delta7-Delta8-Isomerase (No1)
   lathosterol [endoplasmic reticulum] + 0.00065669 prot_Q15125 [extracellular] => cholestenol [endoplasmic reticulum]
   Genes: EBP

44. 3-Beta-Hydroxysteroid-Delta (8), Delta (7)-Isomerase (No1)
   cholestenol [endoplasmic reticulum] + 0.00065669 prot_Q15125 [extracellular] => lathosterol [endoplasmic reticulum]
   Genes: EBP

45. Delta24-Sterol Reductase (reversible) (No1)
   NADP+ [endoplasmic reticulum] + cholestenol [endoplasmic reticulum] + 2.9301e-06 prot_Q15392 [extracellular] => H+ [endoplasmic reticulum] + NADPH [endoplasmic reticulum] + zymosterol [endoplasmic reticulum]
   Genes: DHCR24

46. Delta24-Sterol Reductase (No1)
   H+ [endoplasmic reticulum] + NADPH [endoplasmic reticulum] + zymosterol [endoplasmic reticulum] + 0.0016244 prot_Q15392 [extracellular] => NADP+ [endoplasmic reticulum] + cholestenol [endoplasmic reticulum]
   Genes: DHCR24

47. 5Alpha-Cholest-7-En-3Beta-Ol Delta7-Delta8-Isomerase (reversible) (No1)
   cholestenol [endoplasmic reticulum] + 0.00065669 prot_Q15125 [extracellular] => lathosterol [endoplasmic reticulum]
   Genes: EBP

48. C-4 Methyl Sterol Oxidase (arm)
   NAD+ + O2 + 3-keto-4-methylzymosterol => pmet_C4STMO2r  (endoplasmic reticulum)
   Genes: MSMO1 or NSDHL

49. C-4 Methyl Sterol Oxidase (No1)
   1.7147e-05 prot_Q15800 [extracellular] + pmet_C4STMO2r [endoplasmic reticulum] => CO2 [endoplasmic reticulum] + H+ [endoplasmic reticulum] + NADH [endoplasmic reticulum] + Zymosterol Intermediate 2 [endoplasmic reticulum]
   Genes: MSMO1

50. C-4 Methyl Sterol Oxidase (No2)
   1.5288e-07 prot_Q15738 [extracellular] + pmet_C4STMO2r [endoplasmic reticulum] => CO2 [endoplasmic reticulum] + H+ [endoplasmic reticulum] + NADH [endoplasmic reticulum] + Zymosterol Intermediate 2 [endoplasmic reticulum]
   Genes: NSDHL

51. C-3 Sterol Dehydrogenase (4-Methylzymosterol) (No1)
   NAD+ [endoplasmic reticulum] + 4alpha-carboxy-4beta-methyl-5alpha-cholesta-8,24-dien-3beta-ol [endoplasmic reticulum] + 1.5288e-07 prot_Q15738 [extracellular] => CO2 [endoplasmic reticulum] + H+ [endoplasmic reticulum] + NADH [endoplasmic reticulum] + 3-keto-4-methylzymosterol [endoplasmic reticulum]
   Genes: NSDHL

52. 4, 4-Dimethyl-5A-Cholesta-8, 24-Dien-3B-Ol:NADP+ D14-Oxidoreductase (No1)
   NADP+ [endoplasmic reticulum] + 14-demethyllanosterol [endoplasmic reticulum] + 0.00429 prot_O76062 [extracellular] => H+ [endoplasmic reticulum] + NADPH [endoplasmic reticulum] + 4,4-dimethyl-5alpha-cholesta-8,14,24-trien-3beta-ol [endoplasmic reticulum]
   Genes: TM7SF2

53. 4, 4-Dimethyl-5A-Cholesta-8, 24-Dien-3B-Ol:NADP+ D14-Oxidoreductase (reversible) (No1)
   H+ [endoplasmic reticulum] + NADPH [endoplasmic reticulum] + 4,4-dimethyl-5alpha-cholesta-8,14,24-trien-3beta-ol [endoplasmic reticulum] + 0.00429 prot_O76062 [extracellular] => NADP+ [endoplasmic reticulum] + 14-demethyllanosterol [endoplasmic reticulum]
   Genes: TM7SF2

54. Lanosterol Synthase (No1)
   squalene 2,3-oxide [endoplasmic reticulum] + 6.8144e-05 prot_P48449 [extracellular] => lanosterol [endoplasmic reticulum]
   Genes: LSS

55. Lanosterol, NADPH:Oxygen Oxidoreductase (14-Methyl Cleaving) (No1)
   2 H+ [endoplasmic reticulum] + 3 NADPH [endoplasmic reticulum] + 3 O2 [endoplasmic reticulum] + lanosterol [endoplasmic reticulum] + 0.044092 prot_Q16850 [extracellular] => formate [endoplasmic reticulum] + 4 H2O [endoplasmic reticulum] + 3 NADP+ [endoplasmic reticulum] + 4,4-dimethyl-5alpha-cholesta-8,14,24-trien-3beta-ol [endoplasmic reticulum]
   Genes: CYP51A1

56. Squalene Epoxidase, Endoplasmic Reticular (NADP) (No1)
   H+ [endoplasmic reticulum] + NADPH [endoplasmic reticulum] + O2 [endoplasmic reticulum] + squalene [endoplasmic reticulum] + 0.015179 prot_Q14534 [extracellular] => H2O [endoplasmic reticulum] + NADP+ [endoplasmic reticulum] + squalene 2,3-oxide [endoplasmic reticulum]
   Genes: SQLE

57. Squalene Synthase (No1)
   H+ [endoplasmic reticulum] + NADPH [endoplasmic reticulum] + 2 farnesyl-PP [endoplasmic reticulum] + 0.00058113 prot_P37268 [extracellular] => NADP+ [endoplasmic reticulum] + 2 PPi [endoplasmic reticulum] + squalene [endoplasmic reticulum]
   Genes: FDFT1

58. Presqualene Diphosphate:Farnesyl-Diphosphate Farnesyltransferase (reversible) (No1)
   NADP+ [endoplasmic reticulum] + PPi [endoplasmic reticulum] + squalene [endoplasmic reticulum] + 8.4175e-05 prot_P37268 [extracellular] => H+ [endoplasmic reticulum] + NADPH [endoplasmic reticulum] + presqualene-PP [endoplasmic reticulum]
   Genes: FDFT1

59. Presqualene Diphosphate:Farnesyl-Diphosphate Farnesyltransferase (No1)
   H+ [endoplasmic reticulum] + NADPH [endoplasmic reticulum] + presqualene-PP [endoplasmic reticulum] + 0.00058113 prot_P37268 [extracellular] => NADP+ [endoplasmic reticulum] + PPi [endoplasmic reticulum] + squalene [endoplasmic reticulum]
   Genes: FDFT1

60. Farnesyl-Diphosphate:Farnesyl-Diphosphate Farnesyltransferase (reversible) (No1)
   PPi [endoplasmic reticulum] + presqualene-PP [endoplasmic reticulum] + 8.4175e-05 prot_P37268 [extracellular] => 2 farnesyl-PP [endoplasmic reticulum]
   Genes: FDFT1

61. Farnesyl-Diphosphate:Farnesyl-Diphosphate Farnesyltransferase (No1)
   2 farnesyl-PP [endoplasmic reticulum] + 8.4175e-05 prot_P37268 [extracellular] => PPi [endoplasmic reticulum] + presqualene-PP [endoplasmic reticulum]
   Genes: FDFT1

62. Delta14-Sterol Reductase (No1)
   H+ [cytosol] + NADPH [cytosol] + 4,4-Dimethylcholesta-8(9),14-Dien-3Beta-Ol [cytosol] + 0.00429 prot_O76062 [extracellular] => 4,4-dimethyl-5alpha-cholesta-8-en-3-beta-ol [cytosol] + NADP+ [cytosol]
   Genes: TM7SF2

63. Delta14-Sterol Reductase (reversible) (No1)
   4,4-dimethyl-5alpha-cholesta-8-en-3-beta-ol [cytosol] + NADP+ [cytosol] + 0.00429 prot_O76062 [extracellular] => H+ [cytosol] + NADPH [cytosol] + 4,4-Dimethylcholesta-8(9),14-Dien-3Beta-Ol [cytosol]
   Genes: TM7SF2